Pathway: RNA polymerase - Salmonella enterica subsp. enterica serovar Typhimurium T000240
KEGG pathway sem03020
Organism: Salmonella enterica subsp. enterica serovar Typhimurium T000240 (Prokaryotes > Bacteria > Enterobacteria > Salmonella)
The steps and any description are KEGG's general ones. This genome's genes are matched to them by orthology.
Class: Genetic Information Processing > Transcription

[Genes]
- STMDT12_C34690: DNA-directed RNA polymerase subunit alpha [K03040; EC 2.7.7.6]
- rpoB (STMDT12_C42890): DNA-directed RNA polymerase subunit beta [K03043; EC 2.7.7.6]
- STMDT12_C42900: DNA-directed RNA polymerase subunit beta' [K03046; EC 2.7.7.6]
- rpoZ (STMDT12_C37980): DNA-directed RNA polymerase subunit omega [K03060; EC 2.7.7.6]
